KBase model GCF_000092925.1: Transport, Inner Membrane
Organism: Ancylobacter novellus DSM 506
44 reactions and 128 genes.
The model file names no subsystems; reactions are grouped by the subsystem or pathway that their identifiers have in BiGG, VMH, KEGG or MetaCyc, so a group may be only a fragment of its pathway.

1. Urea transport via facilitate diffusion (rxn05667_c0)
   Urea [extracellular space] <=> Urea [cytosol]
   Genes: SNOV_RS05880

2. D-xylose transport via ABC system (rxn05167_c0)
   H2O [cytosol] + ATP [cytosol] + Xylose [extracellular space] => ADP [cytosol] + Phosphate [cytosol] + H+ [cytosol] + Xylose [cytosol]
   Genes: SNOV_RS12700 and SNOV_RS12710

3. D-glucosamine transport via PEP:Pyr PTS (rxn05569_c0)
   Phosphoenolpyruvate [cytosol] + GLUM [extracellular space] <=> Pyruvate [cytosol] + D-Glucosamine phosphate [cytosol]
   Genes: SNOV_RS20460

4. D-fructose transport via PEP:Pyr PTS (rxn05560_c0)
   Phosphoenolpyruvate [cytosol] + D-Fructose [extracellular space] <=> Pyruvate [cytosol] + D-fructose-1-phosphate [cytosol]
   Genes: SNOV_RS20460

5. mannitol transport via PEP:Pyr PTS (rxn05617_c0)
   Phosphoenolpyruvate [cytosol] + D-Mannitol [extracellular space] <=> Pyruvate [cytosol] + D-mannitol-1-phosphate [cytosol]
   Genes: SNOV_RS20460

6. maltose transport via PEP:Pyr PTS (rxn05607_c0)
   Phosphoenolpyruvate [cytosol] + Maltose [extracellular space] <=> Pyruvate [cytosol] + maltose-6-phosphate [cytosol]
   Genes: SNOV_RS20460

7. sucrose transport via PEP:Pyr PTS (rxn05655_c0)
   Phosphoenolpyruvate [cytosol] + Sucrose [extracellular space] <=> Pyruvate [cytosol] + 6-Phosphosucrose [cytosol]
   Genes: SNOV_RS20460

8. Galactitol transport via PEP:Pyr PTS (rxn05567_c0)
   Phosphoenolpyruvate [cytosol] + Dulcose [extracellular space] <=> Pyruvate [cytosol] + Galactitol 1-phosphate [cytosol]
   Genes: SNOV_RS20460

9. N-Acetyl-D-glucosamine transport via PEP:Pyr PTS (rxn05485_c0)
   Phosphoenolpyruvate [cytosol] + N-Acetyl-D-glucosamine [extracellular space] <=> Pyruvate [cytosol] + N-Acetyl-D-glucosamine 6-phosphate [cytosol]
   Genes: SNOV_RS20460

10. arbutin transport via PEP:Pyr PTS (rxn05501_c0)
   Phosphoenolpyruvate [cytosol] + Ursin [extracellular space] <=> Pyruvate [cytosol] + Arbutin-6P [cytosol]
   Genes: SNOV_RS20460

11. D-sorbitol transport via PEP:Pyr PTS (rxn10184_c0)
   Phosphoenolpyruvate [cytosol] + Sorbitol [extracellular space] <=> Pyruvate [cytosol] + Sorbitol 6-phosphate [cytosol]
   Genes: SNOV_RS20460

12. D-mannose transport via PEP:Pyr PTS (rxn05610_c0)
   Phosphoenolpyruvate [cytosol] + D-Mannose [extracellular space] <=> Pyruvate [cytosol] + D-mannose-6-phosphate [cytosol]
   Genes: SNOV_RS20460

13. D-glucose transport via PEP:Pyr PTS (rxn05226_c0)
   D-Glucose [extracellular space] + Phosphoenolpyruvate [cytosol] <=> Pyruvate [cytosol] + D-glucose-6-phosphate [cytosol]
   Genes: SNOV_RS20460

14. trehalose transport via PEP:Pyr PTS (rxn02005_c0)
   Phosphoenolpyruvate [cytosol] + TRHL [extracellular space] <=> Pyruvate [cytosol] + Trehalose 6-phosphate [cytosol]
   Genes: SNOV_RS20460

15. ATP phosphohydrolase (glycerol-3-phosphate-importing) (rxn05158_c0), EC 3.6.3.20, 7.6.2.j
   H2O [cytosol] + ATP [cytosol] + Glycerol-3-phosphate [extracellular space] => ADP [cytosol] + Phosphate [cytosol] + H+ [cytosol] + Glycerol-3-phosphate [cytosol]
   Genes: (SNOV_RS02560 and SNOV_RS02565) or SNOV_RS02575 or (SNOV_RS02585 and SNOV_RS02570)

16. Na+/glutamate symport (rxn05298_c0)
   L-Glutamate [extracellular space] + Na+ [extracellular space] <=> L-Glutamate [cytosol] + Na+ [cytosol]
   Genes: SNOV_RS00765

17. nonpolar-amino-acid-transporting ATPase (rxn05161_c0), EC 3.6.3.22
   H2O [cytosol] + ATP [cytosol] + L-Leucine [extracellular space] => ADP [cytosol] + Phosphate [cytosol] + H+ [cytosol] + L-Leucine [cytosol]
   Genes: (SNOV_RS14570 and SNOV_RS10640 and SNOV_RS17890 and SNOV_RS13110 and SNOV_RS01445 and SNOV_RS21025 and SNOV_RS20320) or (SNOV_RS13090 and SNOV_RS17875 and SNOV_RS11965 and SNOV_RS20335 and SNOV_RS21005) or (SNOV_RS21015 and SNOV_RS10630 and SNOV_RS01455 and SNOV_RS13100 and SNOV_RS11955) or (SNOV_RS13105 and SNOV_RS20325 and SNOV_RS17885 and SNOV_RS14565 and SNOV_RS01450 and SNOV_RS21020 and SNOV_RS10635) or (SNOV_RS20330 and SNOV_RS10625 and SNOV_RS17880 and SNOV_RS13095 and SNOV_RS11960 and SNOV_RS14555 and SNOV_RS21010)

18. ATP phosphohydrolase (polar-amino-acid-importing) (rxn05164_c0), EC 3.6.3.21
   H2O [cytosol] + ATP [cytosol] + L-Histidine [extracellular space] => ADP [cytosol] + Phosphate [cytosol] + H+ [cytosol] + L-Histidine [cytosol]
   Genes: SNOV_RS00910

19. ethanesulfonate transport via ABC system (rxn05552_c0)
   H2O [cytosol] + ATP [cytosol] + ethanesulfonate [extracellular space] => ADP [cytosol] + Phosphate [cytosol] + H+ [cytosol] + ethanesulfonate [cytosol]
   Genes: SNOV_RS04250 and SNOV_RS04260 and SNOV_RS04300 and SNOV_RS05250 and SNOV_RS20625 and SNOV_RS05255 and SNOV_RS04315 and SNOV_RS21275 and SNOV_RS04275 and SNOV_RS04295 and SNOV_RS04325 and SNOV_RS04255 and SNOV_RS04320

20. ATP phosphohydrolase (taurine-importing) (rxn05172_c0), EC 3.6.3.36, 3.A.1.17.-
   H2O [cytosol] + ATP [cytosol] + Taurine [extracellular space] => ADP [cytosol] + Phosphate [cytosol] + H+ [cytosol] + Taurine [cytosol]
   Genes: (SNOV_RS04250 and SNOV_RS04260 and SNOV_RS04300 and SNOV_RS05250 and SNOV_RS04255 and SNOV_RS20625 and SNOV_RS04315 and SNOV_RS04275 and SNOV_RS04295 and SNOV_RS21275 and SNOV_RS04325 and SNOV_RS05255 and SNOV_RS04320) or (SNOV_RS04345 and SNOV_RS04305 and SNOV_RS21270) or SNOV_RS04340 or SNOV_RS04280 or (SNOV_RS04270 and SNOV_RS04335)

21. spermidine transport via ABC system (rxn05175_c0), EC 3.6.3.31
   H2O [cytosol] + ATP [cytosol] + Spermidine [extracellular space] => ADP [cytosol] + Phosphate [cytosol] + H+ [cytosol] + Spermidine [cytosol]
   Genes: SNOV_RS01705 and SNOV_RS20515 and SNOV_RS15850 and SNOV_RS20235 and SNOV_RS01700 and SNOV_RS02515 and SNOV_RS20730 and SNOV_RS02530 and SNOV_RS20725 and SNOV_RS18315 and SNOV_RS07065 and SNOV_RS20220 and SNOV_RS15845 and SNOV_RS10215 and SNOV_RS14265 and SNOV_RS15855 and SNOV_RS18320 and SNOV_RS21425 and SNOV_RS14255 and SNOV_RS20715 and SNOV_RS20225 and SNOV_RS17460 and SNOV_RS20720 and SNOV_RS20510 and SNOV_RS17465 and SNOV_RS14250 and SNOV_RS20230 and SNOV_RS15860 and SNOV_RS20520 and SNOV_RS02535 and SNOV_RS18325 and SNOV_RS17455 and SNOV_RS02610 and SNOV_RS02525 and SNOV_RS20505

22. ATP phosphohydrolase (polar-amino-acid-importing) (rxn05151_c0), EC 3.6.3.21
   H2O [cytosol] + ATP [cytosol] + L-Lysine [extracellular space] => ADP [cytosol] + Phosphate [cytosol] + L-Lysine [cytosol] + H+ [cytosol]
   Genes: SNOV_RS20795

23. putrescine transport via ABC system (rxn05163_c0), EC 3.6.3.31
   H2O [cytosol] + ATP [cytosol] + Putrescine [extracellular space] => ADP [cytosol] + Phosphate [cytosol] + H+ [cytosol] + Putrescine [cytosol]
   Genes: SNOV_RS01705 and SNOV_RS20515 and SNOV_RS15850 and SNOV_RS20235 and SNOV_RS01700 and SNOV_RS02515 and SNOV_RS20730 and SNOV_RS02530 and SNOV_RS20725 and SNOV_RS18315 and SNOV_RS07065 and SNOV_RS20220 and SNOV_RS15845 and SNOV_RS10215 and SNOV_RS14265 and SNOV_RS15855 and SNOV_RS18320 and SNOV_RS21425 and SNOV_RS14255 and SNOV_RS20715 and SNOV_RS20225 and SNOV_RS17460 and SNOV_RS20720 and SNOV_RS20510 and SNOV_RS17465 and SNOV_RS14250 and SNOV_RS20230 and SNOV_RS15860 and SNOV_RS20520 and SNOV_RS02535 and SNOV_RS18325 and SNOV_RS17455 and SNOV_RS02610 and SNOV_RS02525 and SNOV_RS20505

24. 3-phenylpropionate transport via proton symport, reversible (rxn10133_c0)
   H+ [extracellular space] + Phenylpropanoate [extracellular space] <=> H+ [cytosol] + Phenylpropanoate [cytosol]
   Genes: SNOV_RS10500

25. L-arabinose transport via ABC system (rxn05173_c0)
   H2O [cytosol] + ATP [cytosol] + L-Arabinose [extracellular space] => ADP [cytosol] + Phosphate [cytosol] + H+ [cytosol] + L-Arabinose [cytosol]
   Genes: SNOV_RS00575

26. ATP phosphohydrolase (disaccharide-importing) (rxn05608_c0), EC 3.6.3.18
   H2O [cytosol] + ATP [cytosol] + Amylotriose [extracellular space] => ADP [cytosol] + Phosphate [cytosol] + H+ [cytosol] + Amylotriose [cytosol]
   Genes: SNOV_RS21530 and SNOV_RS09560 and SNOV_RS21515 and SNOV_RS18505

27. ATP phosphohydrolase (polar-amino-acid-importing) (rxn05152_c0), EC 3.6.3.21
   H2O [cytosol] + ATP [cytosol] + L-Aspartate [extracellular space] => ADP [cytosol] + Phosphate [cytosol] + L-Aspartate [cytosol] + H+ [cytosol]
   Genes: SNOV_RS06965 and SNOV_RS06970 and SNOV_RS12675 and SNOV_RS06975

28. Maltose-ABC transport (rxn05170_c0), EC 3.6.3.18, 3.6.3.19, 3.A.1.1.-
   H2O [cytosol] + ATP [cytosol] + Maltose [extracellular space] => ADP [cytosol] + Phosphate [cytosol] + H+ [cytosol] + Maltose [cytosol]
   Genes: (SNOV_RS21530 and SNOV_RS09560) or (SNOV_RS18505 and SNOV_RS21515)

29. ATP phosphohydrolase (polar-amino-acid-importing) (rxn05146_c0), EC 3.6.3.21
   H2O [cytosol] + ATP [cytosol] + L-Glutamate [extracellular space] => ADP [cytosol] + Phosphate [cytosol] + L-Glutamate [cytosol] + H+ [cytosol]
   Genes: SNOV_RS06965 and SNOV_RS06970 and SNOV_RS12675 and SNOV_RS06975

30. Isethionate transport via ABC system (rxn05594_c0)
   H2O [cytosol] + ATP [cytosol] + Isethionate [extracellular space] => ADP [cytosol] + Phosphate [cytosol] + H+ [cytosol] + Isethionate [cytosol]
   Genes: SNOV_RS04250 and SNOV_RS04260 and SNOV_RS04300 and SNOV_RS05250 and SNOV_RS04255 and SNOV_RS20625 and SNOV_RS04315 and SNOV_RS04295 and SNOV_RS04275 and SNOV_RS21275 and SNOV_RS04325 and SNOV_RS05255 and SNOV_RS04320

31. butanesulfonate transport via ABC system (rxn05512_c0)
   H2O [cytosol] + ATP [cytosol] + butanesulfonate [extracellular space] => ADP [cytosol] + Phosphate [cytosol] + H+ [cytosol] + butanesulfonate [cytosol]
   Genes: SNOV_RS04250 and SNOV_RS04260 and SNOV_RS04300 and SNOV_RS05250 and SNOV_RS04255 and SNOV_RS20625 and SNOV_RS04315 and SNOV_RS04275 and SNOV_RS04295 and SNOV_RS21275 and SNOV_RS04325 and SNOV_RS05255 and SNOV_RS04320

32. Glycine betaine transport via ABC system (rxn05181_c0), EC 3.A.1.12.-
   H2O [cytosol] + ATP [cytosol] + BET [extracellular space] => ADP [cytosol] + Phosphate [cytosol] + H+ [cytosol] + BET [cytosol]
   Genes: (SNOV_RS10665 and SNOV_RS10670 and SNOV_RS10675) or (SNOV_RS20700 and SNOV_RS15045) or (SNOV_RS00690 and SNOV_RS01980 and SNOV_RS15035) or SNOV_RS10665

33. nonpolar-amino-acid-transporting ATPase (rxn05165_c0), EC 3.6.3.22
   H2O [cytosol] + ATP [cytosol] + L-Proline [extracellular space] => ADP [cytosol] + Phosphate [cytosol] + H+ [cytosol] + L-Proline [cytosol]
   Genes: (SNOV_RS20700 and SNOV_RS15045) or (SNOV_RS00690 and SNOV_RS01980 and SNOV_RS15035)

34. manganese transport in via proton symport (rxn05618_c0), EC 2.A.55.-.-
   Mn2+ [extracellular space] + H+ [extracellular space] => Mn2+ [cytosol] + H+ [cytosol]
   Genes: SNOV_RS11450

35. monosaccharide-transporting ATPase (rxn05160_c0), EC 3.6.3.17
   H2O [cytosol] + ATP [cytosol] + D-Ribose [extracellular space] => ADP [cytosol] + Phosphate [cytosol] + H+ [cytosol] + D-Ribose [cytosol]
   Genes: SNOV_RS12705 and SNOV_RS07810 and SNOV_RS07815 and SNOV_RS07805 and SNOV_RS17670 and SNOV_RS18220 and SNOV_RS17665

36. Crotono-betaine ABC transport (rxn05192_c0)
   H2O [cytosol] + ATP [cytosol] + crotonobetaine [extracellular space] => ADP [cytosol] + Phosphate [cytosol] + H+ [cytosol] + crotonobetaine [cytosol]
   Genes: SNOV_RS10665 and SNOV_RS10670 and SNOV_RS10675

37. sulfoacetate transport via ABC system (rxn05656_c0)
   H2O [cytosol] + ATP [cytosol] + Sulfoacetate [extracellular space] => ADP [cytosol] + Phosphate [cytosol] + H+ [cytosol] + Sulfoacetate [cytosol]
   Genes: SNOV_RS04250 and SNOV_RS04260 and SNOV_RS04300 and SNOV_RS05250 and SNOV_RS20625 and SNOV_RS05255 and SNOV_RS04315 and SNOV_RS21275 and SNOV_RS04275 and SNOV_RS04295 and SNOV_RS04325 and SNOV_RS04255 and SNOV_RS04320

38. maltohexaose transport via ABC system (rxn10174_c0)
   H2O [cytosol] + ATP [cytosol] + Maltohexaose [extracellular space] => ADP [cytosol] + Phosphate [cytosol] + H+ [cytosol] + Maltohexaose [cytosol]
   Genes: (SNOV_RS18505 and SNOV_RS21515) or (SNOV_RS21530 and SNOV_RS09560)

39. nonpolar-amino-acid-transporting ATPase (rxn05179_c0), EC 3.6.3.22
   H2O [cytosol] + ATP [cytosol] + L-Isoleucine [extracellular space] => ADP [cytosol] + Phosphate [cytosol] + H+ [cytosol] + L-Isoleucine [cytosol]
   Genes: (SNOV_RS14570 and SNOV_RS10640 and SNOV_RS17890 and SNOV_RS13110 and SNOV_RS01445 and SNOV_RS21025 and SNOV_RS20320) or (SNOV_RS13090 and SNOV_RS17875 and SNOV_RS11965 and SNOV_RS20335 and SNOV_RS21005) or (SNOV_RS21015 and SNOV_RS10630 and SNOV_RS01455 and SNOV_RS13100 and SNOV_RS11955) or (SNOV_RS13105 and SNOV_RS20325 and SNOV_RS17885 and SNOV_RS14565 and SNOV_RS01450 and SNOV_RS21020 and SNOV_RS10635) or (SNOV_RS20330 and SNOV_RS10625 and SNOV_RS17880 and SNOV_RS13095 and SNOV_RS11960 and SNOV_RS14555 and SNOV_RS21010)

40. methanesulfonate transport via ABC system (rxn05621_c0)
   H2O [cytosol] + ATP [cytosol] + methanesulfonate [extracellular space] => ADP [cytosol] + Phosphate [cytosol] + H+ [cytosol] + methanesulfonate [cytosol]
   Genes: SNOV_RS04250 and SNOV_RS04260 and SNOV_RS04300 and SNOV_RS05250 and SNOV_RS20625 and SNOV_RS05255 and SNOV_RS04315 and SNOV_RS21275 and SNOV_RS04275 and SNOV_RS04295 and SNOV_RS04325 and SNOV_RS04255 and SNOV_RS04320

41. nonpolar-amino-acid-transporting ATPase (rxn05168_c0), EC 3.6.3.22
   H2O [cytosol] + ATP [cytosol] + L-Valine [extracellular space] => ADP [cytosol] + Phosphate [cytosol] + H+ [cytosol] + L-Valine [cytosol]
   Genes: (SNOV_RS14570 and SNOV_RS10640 and SNOV_RS17890 and SNOV_RS13110 and SNOV_RS01445 and SNOV_RS21025 and SNOV_RS20320) or (SNOV_RS13090 and SNOV_RS17875 and SNOV_RS11965 and SNOV_RS20335 and SNOV_RS21005) or (SNOV_RS21015 and SNOV_RS10630 and SNOV_RS01455 and SNOV_RS13100 and SNOV_RS11955) or (SNOV_RS13105 and SNOV_RS17885 and SNOV_RS20325 and SNOV_RS14565 and SNOV_RS01450 and SNOV_RS21020 and SNOV_RS10635) or (SNOV_RS20330 and SNOV_RS10625 and SNOV_RS17880 and SNOV_RS13095 and SNOV_RS11960 and SNOV_RS14555 and SNOV_RS21010)

42. thiamine transport via ABC system (rxn05177_c0), EC 7.6.2.p
   H2O [cytosol] + ATP [cytosol] + Thiamin [extracellular space] => ADP [cytosol] + Phosphate [cytosol] + H+ [cytosol] + Thiamin [cytosol]
   Genes: SNOV_RS10835

43. ornithine transport via ABC system (rxn05156_c0), EC 3.6.3.21
   H2O [cytosol] + ATP [cytosol] + Ornithine [extracellular space] => ADP [cytosol] + Phosphate [cytosol] + Ornithine [cytosol] + H+ [cytosol]
   Genes: SNOV_RS20795

44. arginine/ornithine antiporter (rxn10131_c0)
   L-Arginine [extracellular space] + Ornithine [cytosol] <=> L-Arginine [cytosol] + Ornithine [extracellular space]
   Genes: SNOV_RS00780 and SNOV_RS20935 and SNOV_RS00745